Glycolysis / Gluconeogenesis in Saccharomyces cerevisiae S288C
Subsystem of Results_151015_negative_control_0.25_iMM904_NADcorrected_1127_FTHFLm_YPD (tlawrence3/Tasmanian-Devil), a genome-scale metabolic model of Saccharomyces cerevisiae S288C. It holds 12 reactions and 23 genes.
The model file names no subsystems; reactions are grouped by the subsystem or pathway that their identifiers have in BiGG, VMH, KEGG or MetaCyc, so a group may be only a fragment of its pathway.

- D Glycerate 2 phosphate <=> H2O + Phosphoenolpyruvate in the cytosol. Enolase (EC 4.2.1.11), encoded by ERR2 or ENO1 or ENO2 or ERR1 or ERR3.
- ADP + H + Phosphoenolpyruvate => ATP + Pyruvate in the cytosol. Pyruvate kinase (EC 2.7.1.40), encoded by CDC19 or PYK2.
- beta D glucose 6 phosphate <=> D Fructose 6 phosphate in the cytosol. Glucose 6 phosphate isomerase (EC 5.3.1.9), encoded by PGI1.
- ATP + D Fructose 6 phosphate => ADP + D Fructose 1 6 bisphosphate + H in the cytosol. Phosphofructokinase (EC 2.7.1.11), encoded by PFK1 and PFK2.
- D Fructose 1 6 bisphosphate <=> Dihydroxyacetone_phosphate + Glyceraldehyde 3 phosphate in the cytosol. Fructose-bisphosphate aldolase (EC 4.1.2.13), encoded by FBA1.
- Dihydroxyacetone_phosphate <=> Glyceraldehyde 3 phosphate in the cytosol. Triose-phosphate isomerase (EC 5.3.1.1), encoded by TPI1.
- Glyceraldehyde 3 phosphate + Nicotinamide adenine dinucleotide + Phosphate <=> 3 Phospho D glyceroyl phosphate + H + Nicotinamide adenine dinucleotide reduced in the cytosol. Glyceraldehyde-3-phosphate dehydrogenase (EC 1.2.1.12, 1.2.1.59), encoded by TDH1 or TDH2 or TDH3.
- 3 Phospho D glycerate + ATP <=> 3 Phospho D glyceroyl phosphate + ADP in the cytosol. Phosphoglycerate kinase (EC 2.7.2.3), encoded by PGK1.
- D Fructose 1 6 bisphosphate + H2O => D Fructose 6 phosphate + Phosphate in the cytosol. Fructose-bisphosphatase (EC 3.1.3.11), encoded by FBP1.
- D Glucose 6 phosphate <=> D Fructose 6 phosphate in the cytosol. Glucose-6-phosphate isomerase (EC 5.3.1.9), encoded by PGI1.
- ATP + D_Glucose => ADP + D Glucose 6 phosphate + H in the cytosol. Hexokinase (D-glucose:ATP) (EC 2.7.1.1, 2.7.1.2), encoded by HXK1 or HXK2 or GLK1.
- D Glycerate 2 phosphate <=> 3 Phospho D glycerate in the cytosol. Phosphoglycerate mutase (EC 5.4.2.1, 5.4.2.11, 5.4.2.12), encoded by GPM1 or GPM2 or GPM3.